Cardiolipin Biosynthesis CL(18:0/22:5(4Z,7Z,10Z,13Z,16Z)/18:4(6Z,9Z,12Z,15Z)/20:2(11Z,14Z)) (SMP0290831)

Organism: Mus musculus
Category: Metabolite Pathway / Metabolic

Description
Cardiolipin (CL) is an important component of the inner mitochondrial membrane where it constitutes about 20% of the total lipid composition. It is essential for the optimal function of numerous enzymes that are involved in mitochondrial energy metabolism (Wikipedia). Cardiolipin biosynthesis occurs mainly in the mitochondria, but there also exists an alternative synthesis route for CDP-diacylglycerol that takes place in the endoplasmic reticulum. This second route may supplement this pathway. All membrane-localized enzymes are coloured dark green in the image. First, dihydroxyacetone phosphate (or glycerone phosphate) from glycolysis is used by the cytosolic enzyme glycerol-3-phosphate dehydrogenase [NAD(+)] to synthesize sn-glycerol 3-phosphate. Second, the mitochondrial outer membrane enzyme glycerol-3-phosphate acyltransferase esterifies an acyl-group to the sn-1 position of sn-glycerol 3-phosphate to form 1-acyl-sn-glycerol 3-phosphate (lysophosphatidic acid or LPA). Third, the enzyme 1-acyl-sn-glycerol-3-phosphate acyltransferase converts LPA into phosphatidic acid (PA or 1,2-diacyl-sn-glycerol 3-phosphate) by esterifying an acyl-group to the sn-2 position of the glycerol backbone. PA is then transferred to the inner mitochondrial membrane to continue cardiolipin synthesis. Fourth, magnesium-dependent phosphatidate cytidylyltransferase catalyzes the conversion of PA into CDP-diacylglycerol. Fifth, CDP-diacylglycerol--glycerol-3-phosphate 3-phosphatidyltransferase synthesizes phosphatidylglycerophosphate (PGP). Sixth, phosphatidylglycerophosphatase and protein-tyrosine phosphatase dephosphorylates PGP to form phosphatidylglycerol (PG). Last, cardiolipin synthase catalyzes the synthesis of cardiolipin by transferring a phosphatidyl group from a second CDP-diacylglycerol to PG. It requires a divalent metal cation cofactor.

Proteins
Glycerol-3-phosphate dehydrogenase [NAD(+)], cytoplasmic (Gpd1, P13707); Glycerol-3-phosphate dehydrogenase [NAD(+)], cytoplasmic (Gpd1, Q5DTS5); 1-Acyl-sn-glycerol-3-phosphate acyltransferase epsilon (Agpat5, Q9D1E8); 1-acyl-sn-glycerol-3-phosphate acyltransferase epsilon (Agpat5, Q8CGN6); Phosphatidate cytidylyltransferase 2 (Cds2, Q99L43); Phosphatidate cytidylyltransferase 2 (Cds2, Q6NSU1); CDP-diacylglycerol--glycerol-3-phosphate 3-phosphatidyltransferase, mitochondrial (Pgs1, Q8BHF7); CDP-diacylglycerol--glycerol-3-phosphate 3-phosphatidyltransferase, mitochondrial (Pgs1, Q8R4R7); Phosphatidylglycerophosphatase and protein-tyrosine phosphatase 1 (Ptpmt1, Q66GT5); Phosphatidylglycerophosphatase and protein-tyrosine phosphatase 1 (Ptpmt1, Q9D622); Glycerol-3-phosphate acyltransferase; Cardiolipin synthase

Genes in the diagram
Gpam, Crls1

Metabolites
CDP-DG(18:0/22:5(4Z,7Z,10Z,13Z,16Z)); Coenzyme A; Cytidine monophosphate; Cytidine triphosphate; Dihydroxyacetone phosphate; Glycerol 3-phosphate; Heptadecanoyl-CoA; Hydrogen Ion; LysoPA(18:0/0:0); NAD; NADH; Osbondoyl-CoA; PA(18:0/22:5(4Z,7Z,10Z,13Z,16Z)); PG(16:0/16:0); PGP(18:0/22:5(4Z,7Z,10Z,13Z,16Z)); Phosphate; Pyrophosphate; Water

Reactions among these elements
1. Dihydroxyacetone phosphate + NADH => Glycerol 3-phosphate + NAD; catalyst: Glycerol-3-phosphate dehydrogenase [NAD(+)], cytoplasmic (Gpd1)
2. LysoPA(18:0/0:0) + Osbondoyl-CoA => PA(18:0/22:5(4Z,7Z,10Z,13Z,16Z)) + Coenzyme A; catalyst: 1-Acyl-sn-glycerol-3-phosphate acyltransferase epsilon (Agpat5)
3. Cytidine triphosphate + PA(18:0/22:5(4Z,7Z,10Z,13Z,16Z)) => Pyrophosphate + CDP-DG(18:0/22:5(4Z,7Z,10Z,13Z,16Z)); catalyst: Phosphatidate cytidylyltransferase 2 (Cds2)
4. CDP-DG(18:0/22:5(4Z,7Z,10Z,13Z,16Z)) + Glycerol 3-phosphate => PGP(18:0/22:5(4Z,7Z,10Z,13Z,16Z)) + Cytidine monophosphate; catalyst: CDP-diacylglycerol--glycerol-3-phosphate 3-phosphatidyltransferase, mitochondrial (Pgs1)

References
PMID 3027100, PMID 3755721, PMID 3015943, PMID 1721057, PMID 16682971, PMID 16141072